AGORA2 Streptococcus mutans NCTC 11060: Terpenoid backbone biosynthesis
Organism: Streptococcus mutans NCTC 11060
6 reactions and 3 genes.

- 4-(cytidine 5-diphospho)-2-C-methyl-D-erythritol + ATP => 2-phospho-4-(cytidine 5-diphospho)-2-C-methyl-D-erythritol + ADP + H+ in the cytosol. 4-(cytidine 5-diphospho)-2-C-methyl-D-erythritol kinase (EC 2.7.1.148), encoded by D821_RS00870.
- Farnesyl diphosphate + 3 Isopentenyl diphosphate => all-trans-Hexaprenyl diphosphate + 3 Diphosphate in the cytosol. Hexaprenyl-pyrophosphate-synthase (EC 2.5.1.83), no gene assigned.
- all-trans-Hexaprenyl diphosphate + Isopentenyl diphosphate => all-trans-Heptaprenyl diphosphate + Diphosphate in the cytosol. trans-hexaprenyltranstransferase (EC 2.5.1.30), no gene assigned.
- all-trans-Heptaprenyl diphosphate + Isopentenyl diphosphate => all-trans-Octaprenyl diphosphate + Diphosphate in the cytosol. all-trans-Heptaprenyltransferase (EC 2.5.1.90), no gene assigned.
- Dimethylallyl diphosphate + Leachianone G <=> Diphosphate + Sophoraflavanone G in the cytosol. dimethylallyl-diphosphate:leachianone-G 2-dimethylallyltransferase, encoded by D821_RS03080.
- H2O + O2 + Prenyl-L-cysteine => L-cysteine + Hydrogen peroxide + Prenal in the cytosol. S-prenyl-L-cysteine:oxygen oxidoreductase, encoded by msrA.